SRR9274647.asm1 (Gibbons-Lab/2021_microbiome_course_data): Pyrimidine metabolism
Organism: an organism or community that the file does not name
4 reactions and 3 genes.
The model file names no subsystems; reactions are grouped by the subsystem or pathway that their identifiers have in BiGG, VMH, KEGG or MetaCyc, so a group may be only a fragment of its pathway.

1. DCTP deaminase, EC 3.5.4.13
   CTP + H2O + H+ => Ammonium + UTP  (cytosol)
   Genes: k141_22_12
   Rhea 30335, 30336; KEGG R00568; MetaNetX MNXR97202

2. RNTR4_2
   Reduced FMN + UTP => DUTP + FMN C17H19N4O9P + H2O  (cytosol)
   Genes: k141_3_20

3. Pyruvate kinase(5), EC 2.7.1.40
   H+ + IDP + Phosphoenolpyruvate => ITP + Pyruvate  (cytosol)
   Genes: k141_20_25
   KEGG R00724; MetaNetX MNXR103374

4. RNTR3_2
   CTP + Reduced FMN => DCTP + FMN C17H19N4O9P + H2O  (cytosol)
   Genes: k141_3_20